One subsystem of akk_GCF_023516715.1 (Zhangjyfree/fast-mic-manuscript), a genome-scale metabolic model of an organism or community that the file does not name: 7 reactions and 1 gene.

1. fumarate reductase, EC 1.3.5.1
   Fumarate + Menaquinol 8 -> Succinate + Menaquinone 8  (cytosol)
   Genes: NZ_JAMGSI010000002_1_191

2. fumarate reductase complex (i.e. FRD, involved in anaerobic respiration, repressed in aerobic respiration), EC 1.3.5.1
   Succinate + Ubiquinone-8 -> Fumarate + Ubiquinol-8  (cytosol)
   Genes: NZ_JAMGSI010000002_1_191

3. fumarate reductase, EC 1.3.5.1
   Fumarate + 2-Demethylmenaquinol 8 -> Succinate + 2-Demethylmenaquinone 8  (cytosol)
   Genes: NZ_JAMGSI010000002_1_191

4. Succinic dehydrogenase, EC 1.3.5.1
   Succinate + Ubiquinone-6 -> Fumarate + Ubiquinol-6  (cytosol)
   Genes: NZ_JAMGSI010000002_1_191

5. fumarate reductase, EC 1.3.5.1
   Fumarate + Menaquinol6 -> Succinate + Menaquinone6  (cytosol)
   Genes: NZ_JAMGSI010000002_1_191

6. succinate dehydrogenase (menaquinol 7:0 proton), EC 1.3.5.1
   Fumarate [cytosol] + mql7 [extracellular space] <-> Succinate [cytosol] + Menaquinone 7 [extracellular space]
   Genes: NZ_JAMGSI010000002_1_191

7. succinate dehydrogenase (methylmenaquinol 7: 0proton), EC 1.3.5.1
   Fumarate [cytosol] + methymenaquinol 7 [extracellular space] -> Succinate [cytosol] + methylmenaquinone 7 [extracellular space]
   Genes: NZ_JAMGSI010000002_1_191

Subsystem: succinate to plastoquinol oxidase